Organism: Mus musculus
Category: Metabolic
Propagated by homology from PW039789

## Description
A triglyceride (TG, triacylglycerol, TAG, or triacylglyceride) is an ester derived from glycerol and three fatty acids. Triglycerides are the main constituents of body fat in humans and other animals, as well as vegetable fat. They are also present in the blood to enable the bidirectional transference of adipose fat and blood glucose from the liver, and are a major component of human skin oils (Wikipedia). De novo biosynthesis of triglycerides is also known as the phosphatidic acid pathway, and it is mainly associated with the liver and adipose tissue. All membrane-localized enzymes are coloured dark green in the image. First, dihydroxyacetone phosphate (or glycerone phosphate) from glycolysis is used by the cytosolic enzyme glycerol-3-phosphate dehydrogenase [NAD(+)] to synthesize sn-glycerol 3-phosphate. Second, the mitochondrial outer membrane enzyme glycerol-3-phosphate acyltransferase esterifies an acyl-group to the sn-1 position of sn-glycerol 3-phosphate to form 1-acyl-sn-glycerol 3-phosphate (lysophosphatidic acid or LPA). The next three steps are localized to the endoplasmic reticulum membrane. The enzyme 1-acyl-sn-glycerol-3-phosphate acyltransferase converts LPA into phosphatidic acid (1,2-diacyl-sn-glycerol 3-phosphate) by esterifying an acyl-group to the sn-2 position of the glycerol backbone. Next, magnesium-dependent phosphatidate phosphatase catalyzes the conversion of phosphatidic acid into diacylglycerol. Last, the enzyme diacylglycerol O-acyltransferase synthesizes triacylglycerol from diacylglycerol and a fatty acyl-CoA.

## Reactions and transport
1. NADH + Dihydroxyacetone phosphate + Hydrogen Ion => NAD + Glycerol 3-phosphate; catalysed by Glycerol-3-phosphate dehydrogenase [NAD(+)], cytoplasmic (Gpd1)
2. Anteisopentacosanoyl-CoA + Glycerol 3-phosphate => Coenzyme A + LPA(a-25:0/0:0); catalysed by Glycerol-3-phosphate acyltransferase 1, mitochondrial (Gpam)
3. Transport: LPA(a-25:0/0:0) [Mitochondrial Outer Membrane] => LPA(a-25:0/0:0) [Endoplasmic Reticulum Membrane]
4. LPA(a-25:0/0:0) + Palmityl-CoA => Coenzyme A + PA(a-25:0/16:0); catalysed by 1-acyl-sn-glycerol-3-phosphate acyltransferase beta (Agpat2)
5. PA(a-25:0/16:0) + Water => DG(a-25:0/16:0/0:0) + Phosphate; catalysed by Phosphatidate phosphatase LPIN1 (Lpin1)
6. DG(a-25:0/16:0/0:0) + Palmityl-CoA => Coenzyme A + TG(a-25:0/16:0/16:0); catalysed by Diacylglycerol O-acyltransferase 1 (Dgat1)

## Linked pathways
Glycolysis via Dihydroxyacetone phosphate

## Proteins
Diacylglycerol O-acyltransferase 1 (Dgat1, Q9Z2A7); Glycerol-3-phosphate acyltransferase 1, mitochondrial (Gpam, Q61586); Phosphatidate phosphatase LPIN1 (Lpin1, Q91ZP3); 1-acyl-sn-glycerol-3-phosphate acyltransferase beta (Agpat2, Q8K3K7); Glycerol-3-phosphate dehydrogenase [NAD(+)], cytoplasmic (Gpd1, P13707)

## Metabolites
Anteisopentacosanoyl-CoA; Coenzyme A; DG(a-25:0/16:0/0:0); Dihydroxyacetone phosphate; Glycerol 3-phosphate; Hydrogen Ion; LPA(a-25:0/0:0); NAD; NADH; PA(a-25:0/16:0); Palmityl-CoA; Phosphate; TG(a-25:0/16:0/16:0); Water

## References
PMID 8944226

Pathway: De Novo Triacylglycerol Biosynthesis TG(a-25:0/16:0/16:0) (SMP0103437, PW104477)